AGORA 1.03 Bacteroides faecis MAJ27: Pentose and glucuronate interconversions
Organism: Bacteroides faecis MAJ27
15 reactions and 25 genes.

reaction | equation | compartment | EC | gene rule | PMID
A5PISO: arabinose-5-phosphate isomerase | D-ribulose 5-phosphate(2-) ⇌ D-Arabinose 5-phosphate | cytosol | 5.3.1.13 | g.23927.CDS.442 or (g.23927.CDS.470 or g.23927.CDS.958) | -
ARAI: L-arabinose isomerase | L-arabinose ⇌ L-Ribulose | cytosol | 5.3.1.4, 5.3.1.5 | g.23927.CDS.2820 or g.23927.CDS.2115 | -
DRIBI: D ribose aldose ketose isomerase | D-ribose ⇌ D-ribulose | cytosol | - | g.23927.CDS.3031 | -
GUI1: glucuronate isomerase (D-glucuronate) | D-glucuronate ⇌ D-Fructuronate | cytosol | 5.3.1.12 | g.23927.CDS.3572 | -
MANAO: Mannonate oxidoreductase | D-Mannonate + NAD+ ⇌ D-Fructuronate + H+ + NADH | cytosol | 1.1.1.57 | g.23927.CDS.2626 or g.23927.CDS.3273 | -
GUI2: glucuronate isomerase (D-galacturonate) | D-Galacturonate ⇌ D-Tagaturonate | cytosol | 5.3.1.12 | g.23927.CDS.3572 | -
TAGURr: tagaturonate reductase | D-Altronate + NAD+ ⇌ H+ + NADH + D-Tagaturonate | cytosol | 1.1.1.58 | g.23927.CDS.2992 | -
LCARR: lacaldehyde reductase (R-propane-1,2-diol forming) | H+ + (R)-lactaldehyde + NADH ⇌ (R)-propane-1,2-diol + NAD+ | cytosol | 1.1.1.77 | g.23927.CDS.1510 | -
MNNH: D-mannonate hydrolyase | D-Mannonate → 2-Dehydro-3-deoxy-D-gluconate + H2O | cytosol | 4.2.1.8 | g.23927.CDS.2733 or g.23927.CDS.3558 | -
DDGLK: 2-dehydro-3-deoxygluconokinase | 2-Dehydro-3-deoxy-D-gluconate + ATP → 2-Dehydro-3-deoxy-D-gluconate 6-phosphate + ADP + H+ | cytosol | 2.7.1.178, 2.7.1.45 | 1077285.3.peg.3679 | -
RB5PE: L-ribulose-5-phosphate 3-epimerase | L-Ribulose 5-phosphate ⇌ L-Xylulose 5-phosphate | cytosol | - | 1077285.3.peg.1409 | -
RBP4E: L-ribulose-phosphate 4-epimerase | L-Ribulose 5-phosphate ⇌ D-xylulose 5-phosphate(2-) | cytosol | 5.1.3.4 | g.23927.CDS.1977 or g.23927.CDS.4586 | -
RMK2: Rhamnulokinase | ATP + L-xylulose ⇌ ADP + H+ + L-Xylulose 1-phosphate | cytosol | - | g.23927.CDS.1799 | -
UDPGDr: UDPglucoseNAD+ oxidoreductase | H2O + 2 NAD+ + UDPglucose ⇌ 3 H+ + 2 NADH + UDP-D-glucuronate | cytosol | - | g.23927.CDS.2987 or g.23927.CDS.4053 or g.23927.CDS.2838 or g.23927.CDS.417 or g.23927.CDS.2993 | -
XYLI1: xylose isomerase | aldehydo-D-xylose ⇌ D-xylulose | cytosol | 5.3.1.5 | g.23927.CDS.3870 or g.23927.CDS.4616 | -

Genes: g.23927.CDS.442, g.23927.CDS.470, g.23927.CDS.958, g.23927.CDS.2820, g.23927.CDS.2115, 1077285.3.peg.3679, g.23927.CDS.3031, g.23927.CDS.3572, g.23927.CDS.1510, g.23927.CDS.2626, g.23927.CDS.3273, g.23927.CDS.2733, g.23927.CDS.3558, 1077285.3.peg.1409, g.23927.CDS.1977, g.23927.CDS.4586, g.23927.CDS.1799, g.23927.CDS.2992, g.23927.CDS.2987, g.23927.CDS.4053, g.23927.CDS.2838, g.23927.CDS.417, g.23927.CDS.2993, g.23927.CDS.3870, g.23927.CDS.4616